# Phosphatidylcholine Biosynthesis PC(18:4(6Z,9Z,12Z,15Z)/22:2(13Z,16Z)) (SMP0080705, PW081721)

Organism: Bos taurus
Category: Metabolite Pathway / Metabolic
Propagated by homology from SMP0014556

## Steps
1. PS(18:4(6Z,9Z,12Z,15Z)/22:2(13Z,16Z)) => PE(18:4(6Z,9Z,12Z,15Z)/22:2(13Z,16Z)) + Carbon dioxide; catalysed by Phosphatidylserine decarboxylase proenzyme, mitochondrial (PISD)
2. Transport: PE(18:4(6Z,9Z,12Z,15Z)/22:2(13Z,16Z)) [Endoplasmic Reticulum Membrane] => PE(18:4(6Z,9Z,12Z,15Z)/22:2(13Z,16Z)) [Mitochondrial membrane]
3. Transport: PE(18:4(6Z,9Z,12Z,15Z)/22:2(13Z,16Z)) [Mitochondrial Inner Membrane] => PE(18:4(6Z,9Z,12Z,15Z)/22:2(13Z,16Z)) [Mitochondrial membrane]
4. PE(18:4(6Z,9Z,12Z,15Z)/22:2(13Z,16Z)) + S-Adenosylmethionine => S-Adenosylhomocysteine + PE-NMe(18:4(6Z,9Z,12Z,15Z)/22:2(13Z,16Z)); catalysed by Phosphatidylethanolamine N-methyltransferase (PEMT)
5. S-Adenosylmethionine + PE-NMe(18:4(6Z,9Z,12Z,15Z)/22:2(13Z,16Z)) => S-Adenosylhomocysteine + PE-NMe2(18:4(6Z,9Z,12Z,15Z)/22:2(13Z,16Z)); catalysed by Phosphatidylethanolamine N-methyltransferase (PEMT); EC 2.1.1.71
6. PE-NMe2(18:4(6Z,9Z,12Z,15Z)/22:2(13Z,16Z)) + S-Adenosylmethionine => S-Adenosylhomocysteine + PC(18:4(6Z,9Z,12Z,15Z)/22:2(13Z,16Z)); catalysed by Phosphatidylethanolamine N-methyltransferase (PEMT); EC 2.1.1.71
7. Transport: PC(18:4(6Z,9Z,12Z,15Z)/22:2(13Z,16Z)) [Endoplasmic Reticulum Membrane] => PC(18:4(6Z,9Z,12Z,15Z)/22:2(13Z,16Z)) [Mitochondrial membrane]
8. Ethanolamine + Adenosine triphosphate => Adenosine diphosphate + Hydrogen Ion + O-Phosphoethanolamine; catalysed by Choline kinase alpha (CHKA); EC 2.7.1.82
9. Cytidine triphosphate + O-Phosphoethanolamine => CDP-Ethanolamine + Pyrophosphate; catalysed by Ethanolamine-phosphate cytidylyltransferase (PCYT2); EC 2.7.7.14
10. CDP-Ethanolamine + DG(18:4(6Z,9Z,12Z,15Z)/22:2(13Z,16Z)/0:0) => Cytidine monophosphate + PE(18:4(6Z,9Z,12Z,15Z)/22:2(13Z,16Z)); catalysed by Ethanolaminephosphotransferase 1 (SELENOI)
11. Choline + Adenosine triphosphate => Adenosine diphosphate + Phosphorylcholine; catalysed by Choline kinase alpha (CHKA)
12. Cytidine triphosphate + Phosphorylcholine => CDP-Choline + Pyrophosphate; catalysed by Ethanolamine-phosphate cytidylyltransferase (PCYT2); EC 2.7.7.15
13. DG(18:4(6Z,9Z,12Z,15Z)/22:2(13Z,16Z)/0:0) + CDP-Choline => Cytidine monophosphate + Hydrogen Ion + PC(18:4(6Z,9Z,12Z,15Z)/22:2(13Z,16Z)); catalysed by Ethanolaminephosphotransferase 1 (SELENOI)

## Proteins
Phosphatidylethanolamine N-methyltransferase (PEMT, Q7YRH6); Phosphatidylserine decarboxylase proenzyme, mitochondrial (PISD, Q58DH2); Ethanolamine-phosphate cytidylyltransferase (PCYT2, Q5EA75); Choline kinase alpha (CHKA, F1MI39); Ethanolaminephosphotransferase 1 (SELENOI, Q17QM4)

## Metabolites
Adenosine diphosphate; Adenosine triphosphate; CDP-Choline; CDP-Ethanolamine; Carbon dioxide; Choline; Cytidine monophosphate; Cytidine triphosphate; DG(18:4(6Z,9Z,12Z,15Z)/22:2(13Z,16Z)/0:0); Ethanolamine; Hydrogen Ion; O-Phosphoethanolamine; PC(18:4(6Z,9Z,12Z,15Z)/22:2(13Z,16Z)); PE(18:4(6Z,9Z,12Z,15Z)/22:2(13Z,16Z)); PE-NMe(18:4(6Z,9Z,12Z,15Z)/22:2(13Z,16Z)); PE-NMe2(18:4(6Z,9Z,12Z,15Z)/22:2(13Z,16Z)); PS(18:4(6Z,9Z,12Z,15Z)/22:2(13Z,16Z)); Phosphorylcholine; Pyrophosphate; S-Adenosylhomocysteine; S-Adenosylmethionine

## Description
Phosphatidylcholines (PC) are a class of phospholipids that incorporate a phosphocholine headgroup into a diacylglycerol backbone. They are the most abundant phospholipid in eukaryotic cell membranes and has both structural and signalling roles. In eukaryotes, there exist two phosphatidylcholine biosynthesis pathways: the Kennedy pathway and the methylation pathway. The Kennedy pathway begins with the direct phosphorylation of free choline into phosphocholine followed by conversion into CDP-choline and subsequently phosphatidylcholine. It is the major synthesis route in animals. The methylation pathway involves the 3 successive methylations of phosphatidylethanolamine to form phosphatidylcholine. The first reaction of the Kennedy pathway involves the cytosol-localized enzyme choline/ethanolamine kinase catalyzing the conversion of choline into phosphocholine. Second, choline-phosphate cytidylyltransferase, localized to the endoplasmic reticulum membrane, catalyzes the conversion of phosphocholine to CDP-choline. Last, choline/ethanolaminephosphotransferase catalyzes phosphatidylcholine biosynthesis from CDP-choline. It requires either magnesium or manganese ions as cofactors. A parallel Kennedy pathway forms phosphatidylethanolamine from ethanolamine - the only difference being a different enzyme, ethanolamine-phosphate cytidylyltransferase, catalyzing the second step. Phosphatidylethanolamine is also synthesized from phosphatidylserine in the mitochondrial membrane by phosphatidylserine decarboxylase. Phosphatidylethanolamine funnels into the methylation pathway in which phosphatidylethanolamine N-methyltransferase (PEMT) then catalyzes three sequential N-methylation steps to convert phosphatidylethanolamine to phosphatidylcholine. PEMT uses S-adenosyl-L-methionine as a methyl donor.

## References
PMID 16305752, PMID 19393038, PMID 6859873